Gut microbiome atlas model msp_0079: Tryptophan metabolism
Organism: [Clostridium] sp. CAG:7 (metagenomic species pangenome msp_0079)
7 reactions.
The model file names no subsystems; reactions are grouped by the subsystem or pathway that their identifiers have in BiGG, VMH, KEGG or MetaCyc, so a group may be only a fragment of its pathway.

- H2O + Formylanthranilate <=> Formate + H+ + Anthranilate in the cytosol. N-Formylanthranilate amidohydrolase (EC 3.5.1.9), no gene assigned.
- H2O + N-Formylkynurenine <=> Formate + H+ + L-Kynurenine in the cytosol. N-Formyl-L-kynurenine amidohydrolase (EC 3.5.1.9), no gene assigned.
- H2O + 5-Hydroxy-N-formylkynurenine <=> Formate + H+ + 5-Hydroxykynurenine in the cytosol. Aryl-formylamine amidohydrolase (EC 3.5.1.9), no gene assigned.
- H2O + NAD + Indoleacetaldehyde => NADH + 2 H+ + Indoleacetate in the cytosol. Indole-3-acetaldehyde:NAD+ oxidoreductase (EC 1.2.1.3), no gene assigned.
- H2O + Indole-3-acetamide => NH3 + Indoleacetate in the cytosol. Indole-3-acetamide amidohydrolase (EC 3.5.1.4), no gene assigned.
- 2 H+ + 2-Amino-3-carboxymuconate semialdehyde <=> CO2 + 2-Aminomuconate semialdehyde in the cytosol. 2-Amino-3-carboxymuconate semialdehyde carboxy-lyase (EC 4.1.1.45), no gene assigned.
- H2O + NAD + 5-Hydroxyindoleacetaldehyde => NADH + 2 H+ + 5-Hydroxyindoleacetate in the cytosol. 5-Hydroxyindoleacetaldehyde:NAD+ oxidoreductase (EC 1.2.1.3), no gene assigned.